Metabolic pathways - Neobacillus drentensis (part 2 of 9)
KEGG pathway ndt01100
Organism: Neobacillus drentensis (Prokaryotes > Bacteria > Bacilli > Neobacillus)
Genes are placed on KEGG's reference pathway by orthology. The organism may not use every step.

Pentose phosphate pathway (Pentose phosphate cycle) (module M00004, complete in this genome):
7) Sedoheptulose 7-phosphate + D-Glyceraldehyde 3-phosphate <=> D-Erythrose 4-phosphate + D-Fructose 6-phosphate (R08575, EC 2.2.1.2). Catalysed by transaldolase: fsa (L1999_09815), fsa (L1999_16910).
8) D-Erythrose 4-phosphate + D-Xylulose 5-phosphate <=> D-Fructose 6-phosphate + D-Glyceraldehyde 3-phosphate. D-Fructose 6-phosphate + D-Glyceraldehyde 3-phosphate <=> D-Erythrose 4-phosphate + D-Xylulose 5-phosphate (R01067, EC 2.2.1.1). Catalysed by transketolase: L1999_07280, L1999_07285, tkt.
9) D-Fructose 6-phosphate <=> alpha-D-Glucose 6-phosphate. alpha-D-Glucose 6-phosphate <=> D-Fructose 6-phosphate (R13199, EC 5.3.1.9). Catalysed by glucose-6-phosphate isomerase: L1999_24895.
10) alpha-D-Glucose 6-phosphate <=> beta-D-Glucose 6-phosphate (R02739, EC 5.3.1.9). Catalysed by glucose-6-phosphate isomerase: L1999_24895.

Valine/isoleucine biosynthesis, pyruvate => valine / 2-oxobutanoate => isoleucine (module M00019, complete in this genome):
1) Pyruvate <=> (S)-2-Acetolactate. (S)-2-Acetolactate + CO2 <=> 2 Pyruvate (R00226, EC 2.2.1.6). Catalysed by acetolactate synthase I/II/III large subunit: ilvB (L1999_04250), L1999_16560; acetolactate synthase I/III small subunit: ilvN (L1999_04245).
2) (S)-2-Acetolactate <=> 3-Hydroxy-3-methyl-2-oxobutanoic acid (R05071, EC 1.1.1.86). Catalysed by ketol-acid reductoisomerase: ilvC (L1999_04240).
3) 3-Hydroxy-3-methyl-2-oxobutanoic acid => (R)-2,3-Dihydroxy-3-methylbutanoate. (R)-2,3-Dihydroxy-3-methylbutanoate + NADP+ <=> 3-Hydroxy-3-methyl-2-oxobutanoic acid + NADPH + H+ (R04440, EC 1.1.1.86). Catalysed by ketol-acid reductoisomerase: ilvC.
- Alternative to steps 2-3: (S)-2-Acetolactate => (R)-2,3-Dihydroxy-3-methylbutanoate. (R)-2,3-Dihydroxy-3-methylbutanoate + NADP+ <=> (S)-2-Acetolactate + NADPH + H+ (R04439, EC 1.1.1.86). Catalysed by ketol-acid reductoisomerase: ilvC.
4) (R)-2,3-Dihydroxy-3-methylbutanoate <=> 3-Methyl-2-oxobutanoic acid. (R)-2,3-Dihydroxy-3-methylbutanoate <=> 3-Methyl-2-oxobutanoic acid + H2O (R04441, EC 4.2.1.9). Catalysed by dihydroxy-acid dehydratase: ilvD (L1999_04255), L1999_24190.
5) 3-Methyl-2-oxobutanoic acid <=> L-Valine. L-Valine + 2-Oxoglutarate <=> 3-Methyl-2-oxobutanoic acid + L-Glutamate (R01214, EC 2.6.1.42). Catalysed by branched-chain amino acid aminotransferase: L1999_02085, L1999_04985.
6) New starting compound: 2-Oxobutanoate <=> (S)-2-Aceto-2-hydroxybutanoate. Pyruvate + 2-Oxobutanoate <=> (S)-2-Aceto-2-hydroxybutanoate + CO2 (R08648, EC 2.2.1.6). Catalysed by acetolactate synthase I/II/III large subunit: ilvB, L1999_16560; acetolactate synthase I/III small subunit: ilvN.
7) (S)-2-Aceto-2-hydroxybutanoate <=> (R)-3-Hydroxy-3-methyl-2-oxopentanoate (R05069, EC 1.1.1.86). Catalysed by ketol-acid reductoisomerase: ilvC.
8) (R)-3-Hydroxy-3-methyl-2-oxopentanoate => (R)-2,3-Dihydroxy-3-methylpentanoate. (R)-2,3-Dihydroxy-3-methylpentanoate + NADP+ <=> (R)-3-Hydroxy-3-methyl-2-oxopentanoate + NADPH + H+ (R05068, EC 1.1.1.86). Catalysed by ketol-acid reductoisomerase: ilvC.
9) (R)-2,3-Dihydroxy-3-methylpentanoate <=> (S)-3-Methyl-2-oxopentanoic acid. (R)-2,3-Dihydroxy-3-methylpentanoate <=> (S)-3-Methyl-2-oxopentanoic acid + H2O (R05070, EC 4.2.1.9). Catalysed by dihydroxy-acid dehydratase: ilvD, L1999_24190.
10) (S)-3-Methyl-2-oxopentanoic acid <=> L-Isoleucine. L-Isoleucine + 2-Oxoglutarate <=> (S)-3-Methyl-2-oxopentanoic acid + L-Glutamate (R02199, EC 2.6.1.42). Catalysed by branched-chain amino acid aminotransferase: L1999_02085, L1999_04985.

Glycolysis (Embden-Meyerhof pathway), glucose => pyruvate (module M00001, complete in this genome):
1) alpha-D-Glucose <=> alpha-D-Glucose 6-phosphate. ATP + alpha-D-Glucose <=> ADP + alpha-D-Glucose 6-phosphate (R01786, EC 2.7.1.2). Catalysed by glucokinase: L1999_10960.
2) alpha-D-Glucose 6-phosphate <=> D-Fructose 6-phosphate. Reaction R13199 (L1999_24895), as in step 9 of module M00004.
3) D-Fructose 6-phosphate <=> D-Fructose 1,6-bisphosphate. ATP + D-Fructose 6-phosphate <=> ADP + D-Fructose 1,6-bisphosphate (R00756, EC 2.7.1.11). Catalysed by 6-phosphofructokinase 1: pfkA (L1999_23060).
4) D-Fructose 1,6-bisphosphate <=> Glycerone phosphate + D-Glyceraldehyde 3-phosphate (R01068, EC 4.1.2.13). Catalysed by fructose-bisphosphate aldolase, class II: L1999_27565, L1999_27570, L1999_28635.
5) Glycerone phosphate <=> D-Glyceraldehyde 3-phosphate. D-Glyceraldehyde 3-phosphate <=> Glycerone phosphate (R01015, EC 5.3.1.1). Catalysed by triosephosphate isomerase (TIM): tpiA (L1999_25410), L1999_26470.
6) D-Glyceraldehyde 3-phosphate <=> 3-Phospho-D-glyceroyl phosphate. D-Glyceraldehyde 3-phosphate + Orthophosphate + NAD+ <=> 3-Phospho-D-glyceroyl phosphate + NADH + H+ (R01061, EC 1.2.1.12, 1.2.1.59). Catalysed by glyceraldehyde 3-phosphate dehydrogenase (phosphorylating): gap (L1999_25420); glyceraldehyde-3-phosphate dehydrogenase (NAD(P)+) (phosphorylating): L1999_22970. Alternatively: D-Glyceraldehyde 3-phosphate + Orthophosphate + NADP+ <=> 3-Phospho-D-glyceroyl phosphate + NADPH + H+ (R01063, EC 1.2.1.59). Catalysed by glyceraldehyde-3-phosphate dehydrogenase (NAD(P)+) (phosphorylating): L1999_22970.
7) 3-Phospho-D-glyceroyl phosphate <=> 3-Phospho-D-glycerate. ATP + 3-Phospho-D-glycerate <=> ADP + 3-Phospho-D-glyceroyl phosphate (R01512, EC 2.7.2.3). Catalysed by phosphoglycerate kinase: L1999_25415.
8) 3-Phospho-D-glycerate <=> 2-Phospho-D-glycerate. 2-Phospho-D-glycerate <=> 3-Phospho-D-glycerate (R01518, EC 5.4.2.12). Catalysed by 2,3-bisphosphoglycerate-independent phosphoglycerate mutase: gpmI (L1999_25405).
9) 2-Phospho-D-glycerate <=> Phosphoenolpyruvate. 2-Phospho-D-glycerate <=> Phosphoenolpyruvate + H2O (R00658, EC 4.2.1.11). Catalysed by enolase 1/2/3: eno (L1999_25400).
10) Phosphoenolpyruvate <=> Pyruvate. ATP + Pyruvate <=> ADP + Phosphoenolpyruvate (R00200, EC 2.7.1.40). Catalysed by pyruvate kinase: L1999_15745, pyk (L1999_23055).

Lysine biosynthesis, acetyl-DAP pathway, aspartate => lysine (module M00525, complete in this genome):
1) L-Aspartate <=> 4-Phospho-L-aspartate. ATP + L-Aspartate <=> ADP + 4-Phospho-L-aspartate (R00480, EC 2.7.2.4). Catalysed by aspartate kinase: dapG (L1999_08780), L1999_19170, L1999_22800.
2) 4-Phospho-L-aspartate <=> L-Aspartate 4-semialdehyde. L-Aspartate 4-semialdehyde + Orthophosphate + NADP+ <=> 4-Phospho-L-aspartate + NADPH + H+ (R02291, EC 1.2.1.11). Catalysed by aspartate-semialdehyde dehydrogenase: asd (L1999_08775).
3) L-Aspartate 4-semialdehyde <=> (2S,4S)-4-Hydroxy-2,3,4,5-tetrahydrodipicolinate. L-Aspartate 4-semialdehyde + Pyruvate <=> (2S,4S)-4-Hydroxy-2,3,4,5-tetrahydrodipicolinate + H2O (R10147, EC 4.3.3.7). Catalysed by 4-hydroxy-tetrahydrodipicolinate synthase: dapA (L1999_08785), dapA (L1999_16485), dapA (L1999_26405).
4) (2S,4S)-4-Hydroxy-2,3,4,5-tetrahydrodipicolinate <=> 2,3,4,5-Tetrahydrodipicolinate. 2,3,4,5-Tetrahydrodipicolinate + NAD+ + H2O <=> (2S,4S)-4-Hydroxy-2,3,4,5-tetrahydrodipicolinate + NADH + H+ (R04198, EC 1.17.1.8). Catalysed by 4-hydroxy-tetrahydrodipicolinate reductase: dapB (L1999_20490). Alternatively: 2,3,4,5-Tetrahydrodipicolinate + NADP+ + H2O <=> (2S,4S)-4-Hydroxy-2,3,4,5-tetrahydrodipicolinate + NADPH + H+ (R04199, EC 1.17.1.8). Catalysed by 4-hydroxy-tetrahydrodipicolinate reductase: dapB.
5) 2,3,4,5-Tetrahydrodipicolinate <=> N-Acetyl-L-2-amino-6-oxopimelate. 2,3,4,5-Tetrahydrodipicolinate + Acetyl-CoA + H2O <=> N-Acetyl-L-2-amino-6-oxopimelate + CoA (R04364, EC 2.3.1.89). Catalysed by tetrahydrodipicolinate N-acetyltransferase: dapD (L1999_07835).
6) N-Acetyl-L-2-amino-6-oxopimelate <=> N6-Acetyl-LL-2,6-diaminoheptanedioate. N6-Acetyl-LL-2,6-diaminoheptanedioate + 2-Oxoglutarate <=> N-Acetyl-L-2-amino-6-oxopimelate + L-Glutamate (R04467, EC 2.6.1.-). Catalysed by aminotransferase: L1999_07780.
7) N6-Acetyl-LL-2,6-diaminoheptanedioate <=> LL-2,6-Diaminoheptanedioate. N6-Acetyl-LL-2,6-diaminoheptanedioate + H2O <=> Acetate + LL-2,6-Diaminoheptanedioate (R02733, EC 3.5.1.47). Catalysed by N-acetyldiaminopimelate deacetylase: L1999_07840.
8) LL-2,6-Diaminoheptanedioate <=> meso-2,6-Diaminoheptanedioate (R02735, EC 5.1.1.7). Catalysed by diaminopimelate epimerase: dapF (L1999_19535).
9) meso-2,6-Diaminoheptanedioate <=> L-Lysine. meso-2,6-Diaminoheptanedioate <=> L-Lysine + CO2 (R00451, EC 4.1.1.20). Catalysed by diaminopimelate decarboxylase: lysA (L1999_20880).

Methionine biosynthesis, aspartate => homoserine => methionine (module M00017, complete in this genome):
1) L-Aspartate <=> 4-Phospho-L-aspartate. Reaction R00480 (dapG, L1999_19170, L1999_22800), as in step 1 of module M00525.
2) 4-Phospho-L-aspartate <=> L-Aspartate 4-semialdehyde. Reaction R02291 (asd), as in step 2 of module M00525.
3) L-Aspartate 4-semialdehyde <=> L-Homoserine. L-Homoserine + NAD+ <=> L-Aspartate 4-semialdehyde + NADH + H+ (R01773, EC 1.1.1.3). Catalysed by homoserine dehydrogenase: L1999_05115, L1999_23915. Alternatively: L-Homoserine + NADP+ <=> L-Aspartate 4-semialdehyde + NADPH + H+ (R01775, EC 1.1.1.3). Catalysed by homoserine dehydrogenase: L1999_05115, L1999_23915.
4) L-Homoserine <=> O-Succinyl-L-homoserine. Succinyl-CoA + L-Homoserine <=> CoA + O-Succinyl-L-homoserine (R01777, EC 2.3.1.46). Catalysed by homoserine O-succinyltransferase/O-acetyltransferase: metA (L1999_19905).
5) O-Succinyl-L-homoserine <=> L-Cystathionine. O-Succinyl-L-homoserine + L-Cysteine <=> L-Cystathionine + Succinate (R03260, EC 2.5.1.48). Catalysed by cystathionine gamma-synthase: L1999_24735.
6) From the product of step 3: L-Homoserine <=> O-Phospho-L-homoserine. ATP + L-Homoserine <=> ADP + O-Phospho-L-homoserine (R01771, EC 2.7.1.39). Catalysed by homoserine kinase: thrB (L1999_23910).
7) O-Phospho-L-homoserine <=> L-Cystathionine. Reaction R13363. No gene is listed for this step.
8) L-Cystathionine <=> L-Homocysteine. L-Cystathionine + H2O <=> L-Homocysteine + Ammonia + Pyruvate (R01286, EC 4.4.1.13). Catalysed by cysteine-S-conjugate beta-lyase: metC (L1999_24740); cysteine-S-conjugate beta-lyase: L1999_09680, L1999_09700, L1999_15220, L1999_16650.
9) L-Homocysteine <=> L-Methionine. 5-Methyltetrahydrofolate + L-Homocysteine <=> Tetrahydrofolate + L-Methionine (R00946, EC 2.1.1.13). Catalysed by 5-methyltetrahydrofolate--homocysteine methyltransferase: metH (L1999_24750); methionine synthase / methylenetetrahydrofolate reductase (NADH): L1999_24745. Alternatively: 5-Methyltetrahydropteroyltri-L-glutamate + L-Homocysteine <=> Tetrahydropteroyltri-L-glutamate + L-Methionine (R04405, EC 2.1.1.14). Catalysed by 5-methyltetrahydropteroyltriglutamate--homocysteine methyltransferase: metE (L1999_18345).

Gluconeogenesis, oxaloacetate => fructose-6P (module M00003, complete in this genome):
1) Oxaloacetate <=> Phosphoenolpyruvate. ATP + Oxaloacetate <=> ADP + Phosphoenolpyruvate + CO2 (R00341, EC 4.1.1.49). Catalysed by phosphoenolpyruvate carboxykinase (ATP): pckA (L1999_23550).
2) Phosphoenolpyruvate <=> 2-Phospho-D-glycerate. Reaction R00658 (eno), as in step 9 of module M00001.
3) 2-Phospho-D-glycerate <=> 3-Phospho-D-glycerate. Reaction R01518 (gpmI), as in step 8 of module M00001.
4) 3-Phospho-D-glycerate <=> 3-Phospho-D-glyceroyl phosphate. Reaction R01512 (L1999_25415), as in step 7 of module M00001.
5) 3-Phospho-D-glyceroyl phosphate <=> D-Glyceraldehyde 3-phosphate. Reaction R01061 (gap, L1999_22970), as in step 6 of module M00001. Alternatively: Reaction R01063 (L1999_22970), as in step 6 of module M00001.
6) D-Glyceraldehyde 3-phosphate <=> Glycerone phosphate. Reaction R01015 (tpiA, L1999_26470), as in step 5 of module M00001.
7) Glycerone phosphate + D-Glyceraldehyde 3-phosphate <=> D-Fructose 1,6-bisphosphate. Reaction R01068 (L1999_27565, L1999_27570, L1999_28635), as in step 4 of module M00001.
8) D-Fructose 1,6-bisphosphate <=> D-Fructose 6-phosphate. D-Fructose 1,6-bisphosphate + H2O <=> D-Fructose 6-phosphate + Orthophosphate (R00762, EC 3.1.3.11). Catalysed by fructose-1,6-bisphosphatase II: glpX (L1999_26520); fructose-1,6-bisphosphatase III: L1999_12825.

Menaquinone biosynthesis, chorismate (+ polyprenyl-PP) => menaquinol (module M00116, complete in this genome):
1) Chorismate <=> Isochorismate (R01717, EC 5.4.4.2). Catalysed by menaquinone-specific isochorismate synthase: L1999_23655.
2) Isochorismate <=> 2-Succinyl-5-enolpyruvyl-6-hydroxy-3-cyclohexene-1-carboxylate. Isochorismate + 2-Oxoglutarate <=> 2-Succinyl-5-enolpyruvyl-6-hydroxy-3-cyclohexene-1-carboxylate + CO2 (R08165, EC 2.2.1.9). Catalysed by 2-succinyl-5-enolpyruvyl-6-hydroxy-3-cyclohexene-1-carboxylate synthase: menD (L1999_23650).
3) 2-Succinyl-5-enolpyruvyl-6-hydroxy-3-cyclohexene-1-carboxylate <=> (1R,6R)-6-Hydroxy-2-succinylcyclohexa-2,4-diene-1-carboxylate. 2-Succinyl-5-enolpyruvyl-6-hydroxy-3-cyclohexene-1-carboxylate <=> (1R,6R)-6-Hydroxy-2-succinylcyclohexa-2,4-diene-1-carboxylate + Pyruvate (R08166, EC 4.2.99.20). Catalysed by 2-succinyl-6-hydroxy-2,4-cyclohexadiene-1-carboxylate synthase: menH (L1999_23645).
4) (1R,6R)-6-Hydroxy-2-succinylcyclohexa-2,4-diene-1-carboxylate <=> 2-Succinylbenzoate. 2-Succinylbenzoate + H2O <=> (1R,6R)-6-Hydroxy-2-succinylcyclohexa-2,4-diene-1-carboxylate (R04031, EC 4.2.1.113). Catalysed by o-succinylbenzoate synthase: menC (L1999_01250), menC (L1999_23630).
5) 2-Succinylbenzoate <=> 2-Succinylbenzoyl-CoA. ATP + 2-Succinylbenzoate + CoA <=> AMP + Diphosphate + 2-Succinylbenzoyl-CoA (R04030, EC 6.2.1.26). Catalysed by o-succinylbenzoate---CoA ligase: L1999_23635.
6) 2-Succinylbenzoyl-CoA <=> 1,4-Dihydroxy-2-naphthoyl-CoA. 2-Succinylbenzoyl-CoA <=> 1,4-Dihydroxy-2-naphthoyl-CoA + H2O (R07263, EC 4.1.3.36). Catalysed by naphthoate synthase: menB (L1999_23640).
7) 1,4-Dihydroxy-2-naphthoyl-CoA <=> 1,4-Dihydroxy-2-naphthoate. 1,4-Dihydroxy-2-naphthoyl-CoA + H2O <=> 1,4-Dihydroxy-2-naphthoate + CoA (R07262, EC 3.1.2.28). Catalysed by 1,4-dihydroxy-2-naphthoyl-CoA hydrolase: L1999_24965.
8) 1,4-Dihydroxy-2-naphthoate + all-trans-Polyprenyl diphosphate <=> Demethylmenaquinol. all-trans-Polyprenyl diphosphate + 1,4-Dihydroxy-2-naphthoate <=> Demethylmenaquinol + Diphosphate + CO2 (R10757, EC 2.5.1.74). Catalysed by 1,4-dihydroxy-2-naphthoate polyprenyltransferase: L1999_23660.
9) Demethylmenaquinol <=> Menaquinol. Demethylmenaquinol + S-Adenosyl-L-methionine <=> Menaquinol + S-Adenosyl-L-homocysteine (R09736, EC 2.1.1.163). Catalysed by demethylmenaquinone methyltransferase / 2-methoxy-6-polyprenyl-1,4-benzoquinol methylase: L1999_20595.

C5 isoprenoid biosynthesis, non-mevalonate pathway (module M00096, complete in this genome):
1) D-Glyceraldehyde 3-phosphate + Pyruvate <=> 1-Deoxy-D-xylulose 5-phosphate. Pyruvate + D-Glyceraldehyde 3-phosphate <=> 1-Deoxy-D-xylulose 5-phosphate + CO2 (R05636, EC 2.2.1.7). Catalysed by 1-deoxy-D-xylulose-5-phosphate synthase: dxs (L1999_21215).
2) 1-Deoxy-D-xylulose 5-phosphate <=> 2-C-Methyl-D-erythritol 4-phosphate. 2-C-Methyl-D-erythritol 4-phosphate + NADP+ <=> 1-Deoxy-D-xylulose 5-phosphate + NADPH + H+ (R05688, EC 1.1.1.267). Catalysed by 1-deoxy-D-xylulose-5-phosphate reductoisomerase: dxr (L1999_08680).
3) 2-C-Methyl-D-erythritol 4-phosphate <=> 4-(Cytidine 5'-diphospho)-2-C-methyl-D-erythritol. 2-C-Methyl-D-erythritol 4-phosphate + CTP <=> 4-(Cytidine 5'-diphospho)-2-C-methyl-D-erythritol + Diphosphate (R05633, EC 2.7.7.60). Catalysed by 2-C-methyl-D-erythritol 4-phosphate cytidylyltransferase: ispD (L1999_00555).
4) 4-(Cytidine 5'-diphospho)-2-C-methyl-D-erythritol <=> 2-Phospho-4-(cytidine 5'-diphospho)-2-C-methyl-D-erythritol. 4-(Cytidine 5'-diphospho)-2-C-methyl-D-erythritol + ATP <=> 2-Phospho-4-(cytidine 5'-diphospho)-2-C-methyl-D-erythritol + ADP (R05634, EC 2.7.1.148). Catalysed by 4-diphosphocytidyl-2-C-methyl-D-erythritol kinase: ispE (L1999_00270).
5) 2-Phospho-4-(cytidine 5'-diphospho)-2-C-methyl-D-erythritol <=> 2-C-Methyl-D-erythritol 2,4-cyclodiphosphate. 2-Phospho-4-(cytidine 5'-diphospho)-2-C-methyl-D-erythritol <=> 2-C-Methyl-D-erythritol 2,4-cyclodiphosphate + CMP (R05637, EC 4.6.1.12). Catalysed by 2-C-methyl-D-erythritol 2,4-cyclodiphosphate synthase: ispF (L1999_00560).
6) 2-C-Methyl-D-erythritol 2,4-cyclodiphosphate <=> 1-Hydroxy-2-methyl-2-butenyl 4-diphosphate. 2-C-Methyl-D-erythritol 2,4-cyclodiphosphate + 2 Reduced ferredoxin <=> 1-Hydroxy-2-methyl-2-butenyl 4-diphosphate + H2O + 2 Oxidized ferredoxin (R08689, EC 1.17.7.1). Catalysed by (E)-4-hydroxy-3-methylbut-2-enyl-diphosphate synthase: ispG (L1999_21675). Alternatively: 1-Hydroxy-2-methyl-2-butenyl 4-diphosphate + H2O + Oxidized flavodoxin <=> 2-C-Methyl-D-erythritol 2,4-cyclodiphosphate + Reduced flavodoxin (R10859, EC 1.17.7.3). Catalysed by (E)-4-hydroxy-3-methylbut-2-enyl-diphosphate synthase: ispG.
7) 1-Hydroxy-2-methyl-2-butenyl 4-diphosphate <=> Isopentenyl diphosphate. 1-Hydroxy-2-methyl-2-butenyl 4-diphosphate + 2 Reduced ferredoxin + 2 H+ <=> Isopentenyl diphosphate + 2 Oxidized ferredoxin + H2O (R05884, EC 1.17.7.4). Catalysed by 4-hydroxy-3-methylbut-2-en-1-yl diphosphate reductase: L1999_21725.
8) Isopentenyl diphosphate <=> Dimethylallyl diphosphate (R01123, EC 5.3.3.2). Catalysed by isopentenyl-diphosphate Delta-isomerase: fni (L1999_20655).

Heme biosynthesis, bacteria, glutamyl-tRNA => coproporphyrin III => heme (module M00926, complete in this genome):
1) L-Glutamyl-tRNA(Glu) <=> (S)-4-Amino-5-oxopentanoate. L-Glutamyl-tRNA(Glu) + NADPH + H+ <=> (S)-4-Amino-5-oxopentanoate + tRNA(Glu) + NADP+ (R04109, EC 1.2.1.70). Catalysed by glutamyl-tRNA reductase: hemA (L1999_22600).
2) (S)-4-Amino-5-oxopentanoate <=> 5-Aminolevulinate. 5-Aminolevulinate <=> (S)-4-Amino-5-oxopentanoate (R02272, EC 5.4.3.8). Catalysed by glutamate-1-semialdehyde 2,1-aminomutase: L1999_05200, hemL (L1999_22575).
3) 5-Aminolevulinate <=> Porphobilinogen. 2 5-Aminolevulinate <=> Porphobilinogen + 2 H2O (R00036, EC 4.2.1.24). Catalysed by porphobilinogen synthase: hemB (L1999_22580).
4) Porphobilinogen <=> Hydroxymethylbilane. 4 Porphobilinogen + H2O <=> Hydroxymethylbilane + 4 Ammonia (R00084, EC 2.5.1.61). Catalysed by hydroxymethylbilane synthase: hemC (L1999_22590).
5) Hydroxymethylbilane <=> Uroporphyrinogen III. Hydroxymethylbilane <=> Uroporphyrinogen III + H2O (R03165, EC 4.2.1.75). Catalysed by uroporphyrinogen-III synthase: L1999_16380, L1999_22585; uroporphyrinogen III methyltransferase / synthase: cobA (L1999_02295).
6) Uroporphyrinogen III <=> Coproporphyrinogen III. Uroporphyrinogen III <=> Coproporphyrinogen III + 4 CO2 (R03197, EC 4.1.1.37). Catalysed by uroporphyrinogen decarboxylase: hemE (L1999_06010).
7) Coproporphyrinogen III <=> Coproporphyrin III. Coproporphyrinogen III + 3 Oxygen <=> Coproporphyrin III + 3 Hydrogen peroxide (R04178, EC 1.3.3.15). Catalysed by protoporphyrinogen/coproporphyrinogen III oxidase: hemG (L1999_16855).
8) Coproporphyrin III <=> Fe-coproporphyrin III. Fe-coproporphyrin III + 2 H+ <=> Coproporphyrin III + Fe2+ (R11329, EC 4.99.1.9). Catalysed by protoporphyrin/coproporphyrin ferrochelatase: hemH (L1999_06015).
9) Fe-coproporphyrin III <=> Heme. Fe-coproporphyrin III + 2 Hydrogen peroxide <=> Heme + 2 CO2 + 4 H2O (R11522, EC 1.3.98.5). Catalysed by hydrogen peroxide-dependent heme synthase: L1999_28780.

Deoxyribonucleotide biosynthesis, ADP/GDP/CDP/UDP => dATP/dGTP/dCTP/dUTP (module M00053, complete in this genome):
1) ADP <=> dADP. dADP + Thioredoxin disulfide + H2O <=> Thioredoxin + ADP (R02017, EC 1.17.4.1). Catalysed by ribonucleoside-diphosphate reductase alpha chain: L1999_18340; ribonucleoside-diphosphate reductase beta chain: L1999_11840, L1999_18335.
2) dADP <=> dATP. ATP + dADP <=> ADP + dATP (R01137, EC 2.7.4.6). Catalysed by nucleoside-diphosphate kinase: ndk (L1999_10400), ndk (L1999_20585).
3) New starting compound: GDP <=> dGDP. dGDP + Thioredoxin disulfide + H2O <=> GDP + Thioredoxin (R02019, EC 1.17.4.1). Catalysed by ribonucleoside-diphosphate reductase alpha chain: L1999_18340; ribonucleoside-diphosphate reductase beta chain: L1999_11840, L1999_18335.
4) dGDP <=> dGTP. ATP + dGDP <=> ADP + dGTP (R01857, EC 2.7.4.6). Catalysed by nucleoside-diphosphate kinase: ndk.
5) New starting compound: CDP <=> dCDP. dCDP + Thioredoxin disulfide + H2O <=> Thioredoxin + CDP (R02024, EC 1.17.4.1). Catalysed by ribonucleoside-diphosphate reductase alpha chain: L1999_18340; ribonucleoside-diphosphate reductase beta chain: L1999_11840, L1999_18335.
6) dCDP <=> dCTP. ATP + dCDP <=> ADP + dCTP (R02326, EC 2.7.4.6). Catalysed by nucleoside-diphosphate kinase: ndk.
7) New starting compound: UDP <=> dUDP. dUDP + Thioredoxin disulfide + H2O <=> Thioredoxin + UDP (R02018, EC 1.17.4.1). Catalysed by ribonucleoside-diphosphate reductase alpha chain: L1999_18340; ribonucleoside-diphosphate reductase beta chain: L1999_11840, L1999_18335.
8) dUDP <=> dUTP. ATP + dUDP <=> ADP + dUTP (R02331, EC 2.7.4.6). Catalysed by nucleoside-diphosphate kinase: ndk.

Siroheme biosynthesis, glutamyl-tRNA => siroheme (module M00846, complete in this genome):
1) L-Glutamyl-tRNA(Glu) <=> (S)-4-Amino-5-oxopentanoate. Reaction R04109 (hemA), as in step 1 of module M00926.
2) (S)-4-Amino-5-oxopentanoate <=> 5-Aminolevulinate. Reaction R02272 (L1999_05200, hemL), as in step 2 of module M00926.
3) 5-Aminolevulinate <=> Porphobilinogen. Reaction R00036 (hemB), as in step 3 of module M00926.
4) Porphobilinogen <=> Hydroxymethylbilane. Reaction R00084 (hemC), as in step 4 of module M00926.
5) Hydroxymethylbilane <=> Uroporphyrinogen III. Reaction R03165 (L1999_16380, L1999_22585, cobA), as in step 5 of module M00926.
6) Uroporphyrinogen III <=> Precorrin 2. 2 S-Adenosyl-L-methionine + Uroporphyrinogen III <=> 2 S-Adenosyl-L-homocysteine + Precorrin 2 (R03194, EC 2.1.1.107). Catalysed by uroporphyrin-III C-methyltransferase: cobA (L1999_12140), cobA (L1999_16065); uroporphyrinogen III methyltransferase / synthase: cobA.
7) Precorrin 2 <=> Sirohydrochlorin. Precorrin 2 + NAD+ <=> Sirohydrochlorin + NADH + H+ (R03947, EC 1.3.1.76). Catalysed by precorrin-2 dehydrogenase: L1999_02300.
8) Sirohydrochlorin <=> Siroheme. Siroheme + 2 H+ <=> Fe2+ + Sirohydrochlorin (R02864, EC 4.99.1.4). Catalysed by sirohydrochlorin ferrochelatase: L1999_12145.

PreQ1 biosynthesis, GTP => 7-Aminomethyl-7-deazaguanine (module M00988, complete in this genome):
1) GTP <=> Formamidopyrimidine nucleoside triphosphate. GTP + H2O <=> Formamidopyrimidine nucleoside triphosphate (R00428, EC 3.5.4.16). Catalysed by GTP cyclohydrolase IA: folE (L1999_20610).
2) Formamidopyrimidine nucleoside triphosphate <=> 2,5-Diaminopyrimidine nucleoside triphosphate. Formamidopyrimidine nucleoside triphosphate + H2O <=> 2,5-Diaminopyrimidine nucleoside triphosphate + Formate (R05046, EC 3.5.4.16). Catalysed by GTP cyclohydrolase IA: folE.
3) 2,5-Diaminopyrimidine nucleoside triphosphate <=> 2,5-Diamino-6-(5'-triphosphoryl-3',4'-trihydroxy-2'-oxopentyl)-amino-4-oxopyrimidine (R05048, EC 3.5.4.16). Catalysed by GTP cyclohydrolase IA: folE.
4) 2,5-Diamino-6-(5'-triphosphoryl-3',4'-trihydroxy-2'-oxopentyl)-amino-4-oxopyrimidine <=> 7,8-Dihydroneopterin 3'-triphosphate. 7,8-Dihydroneopterin 3'-triphosphate + H2O <=> 2,5-Diamino-6-(5'-triphosphoryl-3',4'-trihydroxy-2'-oxopentyl)-amino-4-oxopyrimidine (R04639, EC 3.5.4.16). Catalysed by GTP cyclohydrolase IA: folE.
5) 7,8-Dihydroneopterin 3'-triphosphate <=> 6-Carboxy-5,6,7,8-tetrahydropterin. 7,8-Dihydroneopterin 3'-triphosphate + H2O <=> 6-Carboxy-5,6,7,8-tetrahydropterin + Acetaldehyde + Triphosphate (R09959, EC 4.1.2.50). Catalysed by 6-pyruvoyltetrahydropterin/6-carboxytetrahydropterin synthase: queD (L1999_16635).
6) 6-Carboxy-5,6,7,8-tetrahydropterin <=> 7-Carboxy-7-carbaguanine. 6-Carboxy-5,6,7,8-tetrahydropterin <=> 7-Carboxy-7-carbaguanine + Ammonia (R10002, EC 4.3.99.3). Catalysed by 7-carboxy-7-deazaguanine synthase: queE (L1999_16630).
7) 7-Carboxy-7-carbaguanine <=> 7-Cyano-7-carbaguanine. 2 ATP + Ammonia + 7-Carboxy-7-carbaguanine <=> 2 AMP + 2 Diphosphate + 7-Cyano-7-carbaguanine (R09978, EC 6.3.4.20). Catalysed by 7-cyano-7-deazaguanine synthase: queC (L1999_16640).
8) 7-Cyano-7-carbaguanine <=> 7-Aminomethyl-7-carbaguanine. 7-Aminomethyl-7-carbaguanine + 2 NADP+ <=> 7-Cyano-7-carbaguanine + 2 NADPH + 2 H+ (R07605, EC 1.7.1.13). Catalysed by 7-cyano-7-deazaguanine reductase: queF (L1999_02840).

Shikimate pathway, phosphoenolpyruvate + erythrose-4P => chorismate (module M00022, complete in this genome):
1) Phosphoenolpyruvate + D-Erythrose 4-phosphate <=> 2-Dehydro-3-deoxy-D-arabino-heptonate 7-phosphate. Phosphoenolpyruvate + D-Erythrose 4-phosphate + H2O <=> 2-Dehydro-3-deoxy-D-arabino-heptonate 7-phosphate + Orthophosphate (R01826, EC 2.5.1.54). Catalysed by 3-deoxy-7-phosphoheptulonate synthase / chorismate mutase: L1999_23325.
2) 2-Dehydro-3-deoxy-D-arabino-heptonate 7-phosphate <=> 3-Dehydroquinate. 2-Dehydro-3-deoxy-D-arabino-heptonate 7-phosphate <=> 3-Dehydroquinate + Orthophosphate (R03083, EC 4.2.3.4). Catalysed by 3-dehydroquinate synthase: aroB (L1999_20575).
3) 3-Dehydroquinate <=> 3-Dehydroshikimate. 3-Dehydroquinate <=> 3-Dehydroshikimate + H2O (R03084, EC 4.2.1.10). Catalysed by 3-dehydroquinate dehydratase I: aroD (L1999_05065).
4) 3-Dehydroshikimate <=> Shikimate. Shikimate + NADP+ <=> 3-Dehydroshikimate + NADPH + H+ (R02413, EC 1.1.1.25). Catalysed by shikimate dehydrogenase: aroE (L1999_22045).
5) Shikimate <=> Shikimate 3-phosphate. ATP + Shikimate <=> ADP + Shikimate 3-phosphate (R02412, EC 2.7.1.71). Catalysed by shikimate kinase: L1999_05060.
6) Shikimate 3-phosphate <=> 5-O-(1-Carboxyvinyl)-3-phosphoshikimate. Phosphoenolpyruvate + Shikimate 3-phosphate <=> Orthophosphate + 5-O-(1-Carboxyvinyl)-3-phosphoshikimate (R03460, EC 2.5.1.19). Catalysed by 3-phosphoshikimate 1-carboxyvinyltransferase: aroA (L1999_20555).
7) 5-O-(1-Carboxyvinyl)-3-phosphoshikimate <=> Chorismate. 5-O-(1-Carboxyvinyl)-3-phosphoshikimate <=> Chorismate + Orthophosphate (R01714, EC 4.2.3.5). Catalysed by chorismate synthase: aroC (L1999_20580).

UDP-MurNAc biosynthesis, Fru-6P => UDP-MurNAc (module M00995, complete in this genome):
1) D-Fructose 6-phosphate <=> D-Glucosamine 6-phosphate. L-Glutamine + D-Fructose 6-phosphate <=> L-Glutamate + D-Glucosamine 6-phosphate (R00768, EC 2.6.1.16). Catalysed by glutamine---fructose-6-phosphate transaminase (isomerizing): glmS (L1999_01060).
2) D-Glucosamine 6-phosphate <=> alpha-D-Glucosamine 1-phosphate. alpha-D-Glucosamine 1-phosphate <=> D-Glucosamine 6-phosphate (R02060, EC 5.4.2.10). Catalysed by phosphoglucosamine mutase: glmM (L1999_01055).
3) alpha-D-Glucosamine 1-phosphate <=> N-Acetyl-alpha-D-glucosamine 1-phosphate. Acetyl-CoA + alpha-D-Glucosamine 1-phosphate <=> CoA + N-Acetyl-alpha-D-glucosamine 1-phosphate (R05332, EC 2.3.1.157). Catalysed by bifunctional UDP-N-acetylglucosamine pyrophosphorylase / glucosamine-1-phosphate N-acetyltransferase: glmU (L1999_00290).
4) N-Acetyl-alpha-D-glucosamine 1-phosphate <=> UDP-N-acetyl-alpha-D-glucosamine. UTP + N-Acetyl-alpha-D-glucosamine 1-phosphate <=> Diphosphate + UDP-N-acetyl-alpha-D-glucosamine (R00416, EC 2.7.7.23). Catalysed by bifunctional UDP-N-acetylglucosamine pyrophosphorylase / glucosamine-1-phosphate N-acetyltransferase: glmU.
5) UDP-N-acetyl-alpha-D-glucosamine <=> UDP-N-acetyl-3-(1-carboxyvinyl)-D-glucosamine. Phosphoenolpyruvate + UDP-N-acetyl-alpha-D-glucosamine <=> UDP-N-acetyl-3-(1-carboxyvinyl)-D-glucosamine + Orthophosphate (R00660, EC 2.5.1.7). Catalysed by UDP-N-acetylglucosamine 1-carboxyvinyltransferase: murA (L1999_28270), L1999_28630.
6) UDP-N-acetyl-3-(1-carboxyvinyl)-D-glucosamine <=> UDP-N-acetylmuramate. UDP-N-acetylmuramate + NAD+ <=> UDP-N-acetyl-3-(1-carboxyvinyl)-D-glucosamine + NADH + H+ (R03191, EC 1.3.1.98). Catalysed by UDP-N-acetylmuramate dehydrogenase: murB (L1999_08245). Alternatively: UDP-N-acetylmuramate + NADP+ <=> UDP-N-acetyl-3-(1-carboxyvinyl)-D-glucosamine + NADPH + H+ (R03192, EC 1.3.1.98). Catalysed by UDP-N-acetylmuramate dehydrogenase: murB.

Ornithine biosynthesis, glutamate => ornithine (module M00028, complete in this genome):
1) L-Glutamate <=> N-Acetyl-L-glutamate. Acetyl-CoA + L-Glutamate <=> CoA + N-Acetyl-L-glutamate (R00259, EC 2.3.1.1). Catalysed by glutamate N-acetyltransferase / amino-acid N-acetyltransferase: argJ (L1999_05075).
2) N-Acetyl-L-glutamate <=> N-Acetyl-L-glutamate 5-phosphate. ATP + N-Acetyl-L-glutamate <=> ADP + N-Acetyl-L-glutamate 5-phosphate (R02649, EC 2.7.2.8). Catalysed by acetylglutamate kinase: argB (L1999_05080).
3) N-Acetyl-L-glutamate 5-phosphate <=> N-Acetyl-L-glutamate 5-semialdehyde. N-Acetyl-L-glutamate 5-semialdehyde + Orthophosphate + NADP+ <=> N-Acetyl-L-glutamate 5-phosphate + NADPH + H+ (R03443, EC 1.2.1.38). Catalysed by N-acetyl-gamma-glutamyl-phosphate reductase: argC (L1999_05070).
4) N-Acetyl-L-glutamate 5-semialdehyde <=> N-Acetylornithine. N-Acetylornithine + 2-Oxoglutarate <=> N-Acetyl-L-glutamate 5-semialdehyde + L-Glutamate (R02283, EC 2.6.1.11). Catalysed by acetylornithine/N-succinyldiaminopimelate aminotransferase: L1999_05085.
5) N-Acetylornithine <=> L-Ornithine. N-Acetylornithine + H2O <=> Acetate + L-Ornithine (R00669, EC 3.5.1.16). Catalysed by acetylornithine deacetylase: L1999_19695. Alternatively: N-Acetylornithine + L-Glutamate <=> L-Ornithine + N-Acetyl-L-glutamate (R02282, EC 2.3.1.35). Catalysed by glutamate N-acetyltransferase / amino-acid N-acetyltransferase: argJ.

Glyoxylate cycle (module M00012, complete in this genome):
1) Acetyl-CoA + Oxaloacetate <=> Citrate. Reaction R00351 (citZ), as in step 1 of module M00009.
2) Citrate <=> cis-Aconitate. Reaction R01325 (acnA), as in step 2 of module M00009.
3) cis-Aconitate <=> Isocitrate. Reaction R01900 (acnA), as in step 2 of module M00009.
4) Isocitrate <=> Glyoxylate. Isocitrate <=> Succinate + Glyoxylate (R00479, EC 4.1.3.1). Catalysed by isocitrate/methylisocitrate lyase: aceA (L1999_02310).
5) Acetyl-CoA + Glyoxylate <=> (S)-Malate. (S)-Malate + CoA <=> Acetyl-CoA + H2O + Glyoxylate (R00472, EC 2.3.3.9). Catalysed by malate synthase: aceB (L1999_02305).
6) (S)-Malate <=> Oxaloacetate. Reaction R00342 (mdh), as in step 10 of module M00009.
